Transport in an organism or community that the file does not name
Subsystem of YH_bin_27_pep (JianfengLiu1/Biohydrogen_GEMs_iMeta), a genome-scale metabolic model of an organism or community that the file does not name. It holds 62 reactions and 31 genes.
The model file names no subsystems; reactions are grouped by the subsystem or pathway that their identifiers have in BiGG, VMH, KEGG or MetaCyc, so a group may be only a fragment of its pathway.

1. 2-Oxobutanoate transport (transport mechanism unknown - evidence from biolog data)
   2-Oxobutanoate [extracellular space] <-> 2-Oxobutanoate [cytosol]

2. MNXR68734
   4-Hydroxy-benzyl alcohol [extracellular space] <-> 4-Hydroxy-benzyl alcohol [cytosol]

3. Trans-4-Hydroxy-L-proline transport (transport mechanism unknown - evidence from biolog data)
   Trans 4 Hydroxy L proline [extracellular space] <-> Trans 4 Hydroxy L proline [cytosol]

4. N-Acetyl-D-glucosamine transport via PEP:Pyr PTS
   N-Acetyl-D-glucosamine [extracellular space] + Phosphoenolpyruvate [cytosol] -> N-Acetyl-D-glucosamine 6-phosphate [cytosol] + Pyruvate [cytosol]
   Genes: YH_bin_27_GM001984
   MetaNetX MNXR95253

5. Galactose transport via PTS
   D-Galactose [extracellular space] + Phosphoenolpyruvate [cytosol] <-> D-Galactose 6-phosphate [cytosol] + Pyruvate [cytosol]
   Genes: YH_bin_27_GM001984

6. ARBT6Pt
   Arbutin 6-phosphate [extracellular space] <-> Arbutin 6-phosphate [cytosol]

7. Arbutin transport via PEPPyr PTS
   Arbutin [extracellular space] + Phosphoenolpyruvate [cytosol] -> Arbutin 6-phosphate [cytosol] + Pyruvate [cytosol]
   Genes: YH_bin_27_GM001984
   Rhea 34943, 34944; MetaNetX MNXR95932

8. L aspartate reversible transport via proton symport
   L-Aspartate [extracellular space] + H+ [extracellular space] -> L-Aspartate [cytosol] + H+ [cytosol]
   Genes: YH_bin_27_GM001282
   MetaNetX MNXR96106

9. Calcium efflux  via ABC system, EC 3.6.3.8
   ATP [cytosol] + Calcium [cytosol] + H2O [cytosol] -> ADP [cytosol] + Calcium [extracellular space] + H+ [cytosol] + Phosphate [cytosol]
   Genes: YH_bin_27_GM001240
   Rhea 18105, 18106; MetaNetX MNXR96435

10. Cytidine transport in via proton symport
   Cytidine [extracellular space] + H+ [extracellular space] -> Cytidine [cytosol] + H+ [cytosol]
   Genes: YH_bin_27_GM000206
   Rhea 29983, 29984; MetaNetX MNXR97044

11. Major Facilitator(MFS) TCDB:2.A.1.14.6
   Chloride [extracellular space] <-> Chloride [cytosol]
   Genes: YH_bin_27_GM001612
   Rhea 29823, 29824; MetaNetX MNXR96797

12. Copper transport via ABC system, EC 3.6.3.4
   ATP [cytosol] + Copper [extracellular space] + H2O [cytosol] -> ADP [cytosol] + Copper [cytosol] + H+ [cytosol] + Phosphate [cytosol]
   Rhea 10376, 10377; MetaNetX MNXR96952

13. Dodecanoate transport via proton symport
   Dodecanoate (n-C12:0) [periplasm] + H+ [periplasm] -> Dodecanoate (n-C12:0) [cytosol] + H+ [cytosol]
   MetaNetX MNXR97210

14. Dipeptide transport via ABC system  gly asn
   ATP [cytosol] + Gly asn L [extracellular space] + H2O [cytosol] -> ADP [cytosol] + Gly asn L [cytosol] + H+ [cytosol] + Phosphate [cytosol]
   MetaNetX MNXR97479

15. S-methyl-5-thio-D-ribose 1-phosphate transport via diffusion
   5-Methylthio-5-deoxy-D-ribulose 1-phosphate [cytosol] -> 5-Methylthio-5-deoxy-D-ribulose 1-phosphate [extracellular space]

16. DTMP transport inout via proton symport
   DTMP [extracellular space] + H+ [extracellular space] -> DTMP [cytosol] + H+ [cytosol]
   MetaNetX MNXR97805

17. Iron (II) transport via ABC system
   ATP [cytosol] + Fe2+ [extracellular space] + H2O [cytosol] -> ADP [cytosol] + Fe2+ [cytosol] + H+ [cytosol] + Phosphate [cytosol]
   Genes: YH_bin_27_GM000975
   MetaNetX MNXR99504

18. Iron (III) transport via ABC system, EC 3.6.3.30
   ATP [cytosol] + Iron (Fe3+) [extracellular space] + H2O [cytosol] -> ADP [cytosol] + Iron (Fe3+) [cytosol] + H+ [cytosol] + Phosphate [cytosol]
   Genes: YH_bin_27_GM000114
   Rhea 12332, 12333; MetaNetX MNXR99525

19. FEexchange
   Iron (Fe3+) [extracellular space] <-> Iron (Fe3+) [cytosol]

20. Iron  III  dicitrate transport via ABC system
   ATP [cytosol] + 2 Citrate [extracellular space] + Iron (Fe3+) [extracellular space] + H2O [cytosol] -> ADP [cytosol] + 2 Citrate [cytosol] + Iron (Fe3+) [cytosol] + H+ [cytosol] + Phosphate [cytosol]
   Genes: YH_bin_27_GM000114
   MetaNetX MNXR99538

21. Formate transport in via proton symport
   Formate [extracellular space] + H+ [extracellular space] -> Formate [cytosol] + H+ [cytosol]
   Genes: YH_bin_27_GM000179
   MetaNetX MNXR99621

22. D-fructose transport via PEP:Pyr PTS
   D-Fructose [extracellular space] + Phosphoenolpyruvate [cytosol] -> D-Fructose 1-phosphate [cytosol] + Pyruvate [cytosol]
   Genes: YH_bin_27_GM001984
   MetaNetX MNXR99661

23. D-Galactarate transport (transport mechanism unknown - evidence from biolog data)
   D-Galactarate [extracellular space] <-> D-Galactarate [cytosol]

24. Galactitol transport via PEP:Pyr PTS
   Galactitol [extracellular space] + Phosphoenolpyruvate [cytosol] -> Galactitol 1-phosphate [cytosol] + Pyruvate [cytosol]
   Genes: YH_bin_27_GM001984
   MetaNetX MNXR100018

25. D-glucosamine transport via PEP:Pyr PTS
   D-Glucosamine [extracellular space] + Phosphoenolpyruvate [cytosol] -> D-Glucosamine 6-phosphate [cytosol] + Pyruvate [cytosol]
   Genes: YH_bin_27_GM001984
   MetaNetX MNXR100034

26. D-glucose transport via PEP:Pyr PTS
   D-Glucose [extracellular space] + Phosphoenolpyruvate [cytosol] -> D-Glucose 6-phosphate [cytosol] + Pyruvate [cytosol]
   Genes: YH_bin_27_GM001984
   MetaNetX MNXR100237

27. L-glutamine transport via ABC system, EC 3.6.3.21
   ATP [cytosol] + L-Glutamine [extracellular space] + H2O [cytosol] -> ADP [cytosol] + L-Glutamine [cytosol] + H+ [cytosol] + Phosphate [cytosol]
   Genes: YH_bin_27_GM001274
   Rhea 29895, 29896; MetaNetX MNXR100258

28. L glutamate transport via proton symport  reversible
   L-Glutamate [extracellular space] + H+ [extracellular space] -> L-Glutamate [cytosol] + H+ [cytosol]
   Genes: YH_bin_27_GM001282
   MetaNetX MNXR100300

29. Na+/glutamate symport
   L-Glutamate [extracellular space] + Sodium [extracellular space] -> L-Glutamate [cytosol] + Sodium [cytosol]
   Genes: YH_bin_27_GM001282
   Rhea 29031, 29032; MetaNetX MNXR100285

30. Glutathione transport
   ATP [cytosol] + Reduced glutathione [extracellular space] + H2O [cytosol] -> ADP [cytosol] + Reduced glutathione [cytosol] + H+ [cytosol] + Phosphate [cytosol]

31. H2s transport (diffusion)
   Hydrogen sulfide [cytosol] <-> Hydrogen sulfide [extracellular space]
   Genes: none (spontaneous)
   MetaNetX MNXR100494

32. Myo-Inositol transport (transport mechanism unknown - evidence from biolog data)
   Myo-Inositol [extracellular space] <-> Myo-Inositol [cytosol]

33. Maltose transport via PEP:Pyr PTS
   Maltose [extracellular space] + Phosphoenolpyruvate [cytosol] -> Maltose 6'-phosphate [cytosol] + Pyruvate [cytosol]
   Genes: YH_bin_27_GM001984
   MetaNetX MNXR101363

34. MAN1P transport inout via proton symport
   H+ [extracellular space] + D-Mannose 1-phosphate [extracellular space] <-> H+ [cytosol] + D-Mannose 1-phosphate [cytosol]
   MetaNetX MNXR101377

35. D-mannose transport via PEP:Pyr PTS
   D-Mannose [extracellular space] + Phosphoenolpyruvate [cytosol] -> D-Mannose 6-phosphate [cytosol] + Pyruvate [cytosol]
   Genes: YH_bin_27_GM001984
   MetaNetX MNXR101401

36. D-methionine transport via ABC system
   ATP [cytosol] + H2O [cytosol] + D-Methionine [extracellular space] -> ADP [cytosol] + H+ [cytosol] + D-Methionine [cytosol] + Phosphate [cytosol]
   Genes: YH_bin_27_GM000094
   Rhea 29767, 29768; MetaNetX MNXR101472

37. L-methionine transport via ABC system
   ATP [cytosol] + H2O [cytosol] + L-Methionine [extracellular space] -> ADP [cytosol] + H+ [cytosol] + L-Methionine [cytosol] + Phosphate [cytosol]
   Genes: YH_bin_27_GM000094
   Rhea 29779, 29780; MetaNetX MNXR101489

38. Magnesium transport in/out via permease (no H+)
   Magnesium [cytosol] <-> Magnesium [extracellular space]
   Genes: YH_bin_27_GM000793 or YH_bin_27_GM001145 or YH_bin_27_GM002029
   Rhea 29827, 29828; MetaNetX MNXR101507

39. Mannitol transport via PEP:Pyr PTS
   D-Mannitol [extracellular space] + Phosphoenolpyruvate [cytosol] -> D-Mannitol 1-phosphate [cytosol] + Pyruvate [cytosol]
   Genes: YH_bin_27_GM001984
   MetaNetX MNXR101677

40. Manganese transport via ABC system, EC 3.6.3.35
   ATP [cytosol] + H2O [cytosol] + Manganese [extracellular space] -> ADP [cytosol] + H+ [cytosol] + Manganese [cytosol] + Phosphate [cytosol]
   Genes: YH_bin_27_GM001566
   Rhea 17365, 17366; MetaNetX MNXR101680

41. NADH: quinone oxidoreductas, NQR-type
   4 H+ [cytosol] + Sodium [cytosol] + Nicotinamide adenine dinucleotide - reduced [cytosol] + Ubiquinone-8 [cytosol] -> 3 H+ [periplasm] + Sodium [periplasm] + Nicotinamide adenine dinucleotide [cytosol] + Ubiquinol-8 [cytosol]
   Genes: YH_bin_27_GM001040 and YH_bin_27_GM001041 and YH_bin_27_GM001043 and YH_bin_27_GM001044 and YH_bin_27_GM001045
   MetaNetX MNXR101878

42. Potassium/sodium symport system (periplasm)
   Potassium [periplasm] + Sodium [periplasm] -> Potassium [cytosol] + Sodium [cytosol]
   Genes: YH_bin_27_GM000231

43. Sodium proton antiporter (H:NA is 2)
   2 H+ [extracellular space] + Sodium [cytosol] -> 2 H+ [cytosol] + Sodium [extracellular space]
   Genes: YH_bin_27_GM000666
   Rhea 29251, 29252; MetaNetX MNXR101915

44. Nickel transport in/out via permease(noH+)
   Nickel [cytosol] <-> Nickel [extracellular space]
   Genes: YH_bin_27_GM000793
   Rhea 29831, 29832; MetaNetX MNXR101958

45. L phenylalanine reversible transport via proton symport
   H+ [extracellular space] + L-Phenylalanine [extracellular space] -> H+ [cytosol] + L-Phenylalanine [cytosol]
   Rhea 28923, 28924; MetaNetX MNXR102635

46. Phosphate transport via ABC system, EC 3.6.3.27
   ATP [cytosol] + H2O [cytosol] + Phosphate [extracellular space] -> ADP [cytosol] + H+ [cytosol] + 2 Phosphate [cytosol]
   Genes: YH_bin_27_GM000145 or YH_bin_27_GM000434 or (YH_bin_27_GM000145 and YH_bin_27_GM000434) or (YH_bin_27_GM000145 and YH_bin_27_GM000434 and YH_bin_27_GM000435)
   Rhea 24440, 24441; MetaNetX MNXR102870

47. Propanoyl phosphate transport (transport mechanism unknown - evidence from biolog data)
   Propanoyl phosphate [extracellular space] <-> Propanoyl phosphate [cytosol]

48. Diphosphate transport in via ABC system
   ATP [cytosol] + H2O [cytosol] + Diphosphate [extracellular space] -> ADP [cytosol] + H+ [cytosol] + Phosphate [cytosol] + Diphosphate [cytosol]
   Genes: YH_bin_27_GM000434
   MetaNetX MNXR103111

49. L-proline transport via ABC system
   ATP [cytosol] + H2O [cytosol] + L-Proline [extracellular space] -> ADP [cytosol] + H+ [cytosol] + Phosphate [cytosol] + L-Proline [cytosol]
   Genes: YH_bin_27_GM001176
   Rhea 29815, 29816; MetaNetX MNXR103210

50. Putrescine transport via ABC system, EC 3.6.3.31
   ATP [cytosol] + H2O [cytosol] + Putrescine [extracellular space] -> ADP [cytosol] + H+ [cytosol] + Phosphate [cytosol] + Putrescine [cytosol]
   Genes: YH_bin_27_GM000139
   Rhea 29995, 29996; MetaNetX MNXR103338

51. Spermidine transport via ABC system, EC 3.6.3.31
   ATP [cytosol] + H2O [cytosol] + Spermidine [extracellular space] -> ADP [cytosol] + H+ [cytosol] + Phosphate [cytosol] + Spermidine [cytosol]
   Genes: YH_bin_27_GM000139
   Rhea 29999, 30000; MetaNetX MNXR104494

52. Sucrose transport via PEP:Pyr PTS
   Phosphoenolpyruvate [cytosol] + Sucrose [extracellular space] -> Pyruvate [cytosol] + Sucrose 6-phosphate [cytosol]
   Genes: YH_bin_27_GM001984
   MetaNetX MNXR104643

53. Sulfate transport via ABC system, EC 3.6.3.25
   ATP [cytosol] + H2O [cytosol] + Sulfate [extracellular space] -> ADP [cytosol] + H+ [cytosol] + Phosphate [cytosol] + Sulfate [cytosol]
   Genes: (YH_bin_27_GM000280 and YH_bin_27_GM000282) or (YH_bin_27_GM000280 and YH_bin_27_GM000281 and YH_bin_27_GM000282)
   Rhea 10192, 10193; MetaNetX MNXR104655

54. L-tartrate transport (transport mechanism unknown - evidence from biolog data)
   L-tartrate [extracellular space] <-> L-tartrate [cytosol]

55. Thymidine transport in via proton symport
   H+ [extracellular space] + Thymidine [extracellular space] -> H+ [cytosol] + Thymidine [cytosol]
   Genes: YH_bin_27_GM000206
   Rhea 29955, 29956; MetaNetX MNXR104818

56. L tyrosine reversible transport via proton symport
   H+ [extracellular space] + L-Tyrosine [extracellular space] -> H+ [cytosol] + L-Tyrosine [cytosol]
   Rhea 28875, 28876; MetaNetX MNXR105003

57. ADD_xyl
   Diphosphate [extracellular space] + H+ [extracellular space] -> Diphosphate [cytosol] + H+ [cytosol]

58. PIexchange
   Phosphate [extracellular space] <-> Phosphate [cytosol]

59. Acetoin transport via ABC system
   R Acetoin [extracellular space] + ATP [cytosol] + H2O [cytosol] -> R Acetoin [cytosol] + ADP [cytosol] + H+ [cytosol] + Phosphate [cytosol]
   Genes: YH_bin_27_GM001136 or YH_bin_27_GM002043
   MetaNetX MNXR95424

60. Acetoin efflux  via ABC system
   R Acetoin [cytosol] + ATP [cytosol] + H2O [cytosol] -> R Acetoin [extracellular space] + ADP [cytosol] + H+ [cytosol] + Phosphate [cytosol]
   Genes: YH_bin_27_GM001136
   MetaNetX MNXR95425

61. Cobalt (Co+2) transport via diffusion (extracellular to cytoplasm)
   Co2+ [cytosol] <-> Co2+ [extracellular space]
   Genes: YH_bin_27_GM000793 or YH_bin_27_GM001145
   Rhea 28578, 28579; MetaNetX MNXR96821

62. Cobalt transport via ABC system
   ATP [cytosol] + Co2+ [extracellular space] + H2O [cytosol] -> ADP [cytosol] + Co2+ [cytosol] + H+ [cytosol] + Phosphate [cytosol]
   Genes: YH_bin_27_GM000139
   Rhea 32779, 32780; MetaNetX MNXR96862